One subsystem of AGORA2 Alloscardovia omnicolens 1036 GVAG 103 587 17548 30 31, a genome-scale metabolic model of Alloscardovia omnicolens 1036 GVAG 103 587 17548 30 31, version 2.01: 13 reactions.

- chorismate -> 4-hydroxybenzoate + Pyruvate in the cytosol. Chorismate pyruvate lyase (EC 4.1.3.40), no gene assigned. MetaNetX MNXR1161.
- 4-hydroxybenzoate + all-trans-Octaprenyl diphosphate -> 3-Octaprenyl-4-hydroxybenzoate + Diphosphate in the cytosol. Hydroxybenzoate octaprenyltransferase (EC 2.5.1.39), no gene assigned. MetaNetX MNXR55621.
- 3-Octaprenyl-4-hydroxybenzoate + H+ -> 2-Octaprenylphenol + CO2 in the cytosol. Octaprenyl-hydroxybenzoate decarboxylase (EC 4.1.1.-), no gene assigned. MetaNetX MNXR3978.
- 2-Octaprenylphenol + 2 ATP + 3 H2O + NAD+ -> 2-Octaprenyl-6-hydroxyphenol + 2 ADP + 3 H+ + NADH + 2 phosphate in the cytosol. 2-Octaprenylphenol hydroxylase (anaerobic), no gene assigned. MetaNetX MNXR3981.
- 2-Octaprenyl-6-hydroxyphenol + S-Adenosyl-L-methionine -> 2-Octaprenyl-6-methoxyphenol + S-Adenosyl-L-homocysteine + H+ in the cytosol. 2-octaprenyl-6-hydroxyphenol methylase (EC 2.1.1.222, 2.1.1.64), no gene assigned. MetaNetX MNXR3953.
- 2-Octaprenyl-6-methoxyphenol + 2 ATP + 3 H2O + NAD+ -> 2-Octaprenyl-6-methoxy-1,4-benzoquinol + 2 ADP + 3 H+ + NADH + 2 phosphate in the cytosol. 2-octaprenyl-6-methoxyphenol hydroxylase (anaerobic) (EC 1.14.13.-), no gene assigned.
- 2-Octaprenyl-6-methoxy-1,4-benzoquinol + S-Adenosyl-L-methionine -> 2-Octaprenyl-3-methyl-6-methoxy- 1,4-benzoquinol + S-Adenosyl-L-homocysteine + H+ in the cytosol. 2-Octaprenyl-6-methoxy-benzoquinol methylase (EC 2.1.1.201), no gene assigned. MetaNetX MNXR69584.
- 2-Octaprenyl-3-methyl-6-methoxy- 1,4-benzoquinol + 2 ATP + 3 H2O + NAD+ -> 2-Octaprenyl-3-methyl-5-hydroxy-6-methoxy-1,4-benzoquinol + 2 ADP + 3 H+ + NADH + 2 phosphate in the cytosol. 2-Octaprenyl-3-methyl-6-methoxy-1,4-benzoquinol hydroxylase (anaerobic) (EC 1.14.13.-), no gene assigned. MetaNetX MNXR69587.
- 2-Octaprenyl-3-methyl-5-hydroxy-6-methoxy-1,4-benzoquinol + S-Adenosyl-L-methionine -> S-Adenosyl-L-homocysteine + H+ + Ubiquinol-8 in the cytosol. 3-Dimethylubiquinonol 3-methyltransferase (EC 2.1.1.64), no gene assigned. MetaNetX MNXR1632.
- S-Adenosyl-L-homocysteine + H+ + Menaquinone 7 -> 2-Demethylmenaquinone 7 + S-Adenosyl-L-methionine in the cytosol. S-adenosylmethione:2-demthylmenaquinone methyltransferase (menaquinone 7), reversed (EC 2.1.1.163), no gene assigned. MetaNetX MNXR81103.
- 2-Demethylmenaquinone 7 + CO2 + NADH + Diphosphate -> 1,4-Dihydroxy-2-naphthoate + all-trans-Heptaprenyl diphosphate + NAD+ in the cytosol. 1,4-dihydroxy-2-naphthoate polyprenyltransferase (EC 2.5.1.74), no gene assigned. MetaNetX MNXR79883.
- 1,4-Dihydroxy-2-naphthoate + H+ + all-trans-Octaprenyl diphosphate -> 2-Demethylmenaquinol 8 + CO2 + Diphosphate in the cytosol. 1,4-dihydroxy-2-naphthoate octaprenyltransferase (EC 2.5.1.74), no gene assigned. MetaNetX MNXR55224.
- 2-Demethylmenaquinone 8 + S-Adenosyl-L-methionine -> S-Adenosyl-L-homocysteine + H+ + Menaquinone 8 in the cytosol. S-adenosylmethione:2-demthylmenaquinone methyltransferase (menaquinone 8), no gene assigned.

Subsystem: Ubiquinone and other terpenoid-quinone biosynthesis